Fischerella-sp-NIES-3754 (paromita98/RECONSTRUCTION-OF-GENOME-SCALE-METABOLIC-MODEL): L-proline biosynthesis I
Organism: an organism or community that the file does not name
9 reactions and 3 genes.

- ATP + L-Glutamate <=> ADP + L-Glutamyl 5-phosphate in the cytosol. ATP:L-glutamate 5-phosphotransferase (EC 2.7.2.11), encoded by NZ_AP017305_1_3374472_3373372.
- H+ + NADPH + L-Glutamyl 5-phosphate => Phosphate + NADP + L-Glutamate5-semialdehyde in the cytosol. L-glutamate-5-semialdehyde:NADP+ 5-oxidoreductase (phosphorylating) (EC 1.2.1.41), encoded by NZ_AP017305_1_1681459_1682667 or NZ_AP017305_1_4359698_4360855.
- L-Glutamate5-semialdehyde => H2O + H+ + 1-Pyrroline-5-carboxylate in the cytosol. L-glutamate 5-semialdehyde dehydratase (spontaneous), no gene assigned.
- 2 H+ + NADH + 1-Pyrroline-5-carboxylate => NAD + L-Proline in the cytosol. L-Proline:NAD+ 5-oxidoreductase (EC 1.5.1.2), no gene assigned.
- L-Proline + Ubiquinone-8 => H+ + 1-Pyrroline-5-carboxylate + Ubiquinol-8 in the cytosol. proline oxidase (EC 1.5.1.2), no gene assigned.
- 2 H+ + NADPH + 1-Pyrroline-5-carboxylate => NADP + L-Proline in the cytosol. L-Proline:NADP+ 5-oxidoreductase (EC 1.5.1.2), no gene assigned.
- NAD + trans-4-Hydroxy-L-proline => 2 H+ + NADH + 3-Hydroxy-L-1-pyrroline-5-carboxylate in the cytosol. trans-4-Hydroxy-L-proline:NAD+ 5-oxidoreductase (EC 1.5.1.2), no gene assigned.
- NADP + trans-4-Hydroxy-L-proline => 2 H+ + NADPH + 3-Hydroxy-L-1-pyrroline-5-carboxylate in the cytosol. trans-4-Hydroxy-L-proline:NADP+ 5-oxidoreductase (EC 1.5.1.2), no gene assigned.
- NADPH + L-Glutamyl 1-phosphate => Phosphate + NADP + L-Glutamate1-semialdehyde in the cytosol. (S)-4-Amino-5-oxopentanoate:NADP+ 5-oxidoreductase (EC 1.2.1.41), encoded by NZ_AP017305_1_1681459_1682667 or NZ_AP017305_1_4359698_4360855.

Genes: NZ_AP017305_1_3374472_3373372, NZ_AP017305_1_1681459_1682667, NZ_AP017305_1_4359698_4360855